One subsystem of Path2Models BMID000000140691, a genome-scale metabolic model of Rickettsia rickettsii str. Colombia: 22 reactions and 25 genes.
The model assigns no subsystems; reactions are grouped by the KEGG pathway of their KEGG reaction, so a group may be only a fragment of its pathway. Arrows are two-way because the pipeline did not curate directions.

1. 10-Formyltetrahydrofolate:L-methionyl-tRNA N-formyltransferase, EC 2.1.2.9
   (6S)-5,6,7,8-tetrahydrofolate + N-formylmethionyl-tRNA(fMet) <=> 10-formyltetrahydrofolate(2-) + Met-tRNA(Met)  (intracellular)
   Genes: RPL_01570

2. L-Methionine:tRNAMet ligase (AMP-forming), EC 6.1.1.10
   H(+) + diphosphate(3-) + AMP + Met-tRNA(Met) <=> ATP + L-methionine zwitterion + tRNA(Met)  (intracellular)
   Genes: RPL_05845

3. L-Cysteine:tRNA(Cys) ligase (AMP-forming), EC 6.1.1.16
   H(+) + ATP + L-cysteine zwitterion + tRNA(Cys) <=> diphosphate(3-) + AMP + L-cysteinyl-tRNA(Cys)  (intracellular)
   Genes: RPL_00650

4. L-glutamate:tRNA(Glu) ligase (AMP-forming), EC 6.1.1.17, 6.1.1.24
   ATP + L-glutamate + tRNA(Glu) <=> diphosphate(3-) + AMP + L-glutamyl-tRNA(Glu)  (intracellular)
   Genes: RPL_02515 or RPL_05350

5. Glu-tRNA(Gln):L-glutamine amido-ligase(ADP-forming), EC 6.3.5.7
   H2O + ATP + L-glutamine zwitterion + L-glutamyl-tRNA(Glu) <=> 2 H(+) + ADP + L-glutamate + Gln-tRNA(Gln) + phosphate  (intracellular)
   Genes: RPL_01080 or RPL_01085 or RPL_01090

6. Asp-tRNA(Asn):L-glutamine amido-ligase (ADP-forming), EC 6.3.5.6
   H2O + ATP + L-glutamine zwitterion + L-aspartyl-tRNA(Asn) <=> 2 H(+) + ADP + L-glutamate + Asn-tRNA(Asn) + phosphate  (intracellular)
   Genes: RPL_01080 or RPL_01085 or RPL_01090

7. L-Isoleucine:tRNA(Ile) ligase (AMP-forming), EC 6.1.1.5
   H(+) + diphosphate(3-) + AMP + L-isoleucyl-tRNA(Ile) <=> L-isoleucine zwitterion + ATP + tRNA(Ile)  (intracellular)
   Genes: RPL_05290

8. L-Histidine:tRNA(His) ligase (AMP-forming), EC 6.1.1.21
   H(+) + diphosphate(3-) + AMP + L-histidyl-tRNA(His) <=> L-histidine zwitterion + ATP + tRNA(His)  (intracellular)
   Genes: RPL_02320

9. L-Phenylalanine:tRNA(Ala) ligase (AMP-forming), EC 6.1.1.20
   H(+) + diphosphate(3-) + AMP + L-phenylalanyl-tRNA(Phe) <=> ATP + tRNA(Phe) + L-phenylalanine  (intracellular)
   Genes: RPL_03260 or RPL_03265

10. L-Arginine:tRNA(Arg) ligase (AMP-forming), EC 6.1.1.19
   2 H(+) + diphosphate(3-) + AMP + Arg-tRNA(Arg) <=> ATP + L-argininium(1+) + tRNA(Arg)  (intracellular)
   Genes: RPL_00560

11. glycine:tRNA(Gly) ligase (AMP-forming), EC 6.1.1.14
   H(+) + diphosphate(3-) + AMP + glycyl-tRNA(Gly) <=> glycine + ATP + tRNA(Gly)  (intracellular)
   Genes: RPL_07255 or RPL_07260

12. L-Aspartate:tRNA(Asp) ligase (AMP-forming), EC 6.1.1.12, 6.1.1.23
   ATP + L-aspartate(1-) + tRNA(Asp) <=> diphosphate(3-) + AMP + L-aspartyl-tRNA(Asn)  (intracellular)
   Genes: RPL_01050

13. L-Serine:tRNA(Ser) ligase (AMP-forming), EC 6.1.1.11
   H(+) + diphosphate(3-) + AMP + L-seryl-tRNA(Ser) <=> ATP + L-serine + tRNA(Ser)  (intracellular)
   Genes: RPL_06695

14. L-serine:tRNASec ligase (AMP-forming), EC 6.1.1.11
   H(+) + ATP + L-serine + tRNA(Sec) <=> diphosphate(3-) + AMP + L-seryl-tRNA(Sec)  (intracellular)
   Genes: RPL_06695

15. L-Valine:tRNAVal ligase (AMP-forming), EC 6.1.1.9
   H(+) + diphosphate(3-) + AMP + L-valyl-tRNA(Val) <=> L-valine zwitterion + ATP + tRNA(Val)  (intracellular)
   Genes: RPL_05885

16. L-Alanine:tRNA(Ala) ligase (AMP-forming), EC 6.1.1.7
   H(+) + diphosphate(3-) + AMP + Ala-tRNA(Ala) <=> ATP + L-alanine zwitterion + tRNA(Ala)  (intracellular)
   Genes: RPL_07305

17. L-Lysine:tRNALys ligase (AMP-forming), EC 6.1.1.6
   H(+) + ATP + L-lysinium(1+) + MNXM95609 <=> diphosphate(3-) + AMP + L-lysyl-tRNA(Lys)  (intracellular)
   Genes: RPL_02835

18. L-Leucine:tRNA(Leu) ligase (AMP-forming), EC 6.1.1.4
   H(+) + diphosphate(3-) + AMP + Leu-tRNA(Leu) <=> L-leucine zwitterion + ATP + tRNA(Leu)  (intracellular)
   Genes: RPL_03290

19. L-Threonine:tRNA(Thr) ligase (AMP-forming), EC 6.1.1.3
   H(+) + diphosphate(3-) + AMP + L-threonyl-tRNA(Thr) <=> L-threonine zwitterion + ATP + tRNA(Thr)  (intracellular)
   Genes: RPL_01665

20. L-Tryptophan -tRNA(Trp) ligase (AMP-forming), EC 6.1.1.2
   H(+) + diphosphate(3-) + AMP + L-tryptophyl-tRNA(Trp) <=> ATP + tRNA(Trp) + L-tryptophan zwitterion  (intracellular)
   Genes: RPL_03995

21. L-Tyrosine:tRNA(Tyr) ligase (AMP-forming), EC 6.1.1.1
   H(+) + diphosphate(3-) + AMP + L-tyrosyl-tRNA(Tyr) <=> ATP + L-tyrosine zwitterion + tRNA(Tyr)  (intracellular)
   Genes: RPL_04595

22. L-proline:tRNA(Pro) ligase (AMP-forming), EC 6.1.1.15
   H(+) + diphosphate(3-) + AMP + L-prolyl-tRNA(Pro) <=> L-proline + ATP + tRNA(Pro)  (intracellular)
   Genes: RPL_02970

Genes: RPL_01570, RPL_02515, RPL_05350, RPL_05290, RPL_02320, RPL_03260, RPL_03265, RPL_00560, RPL_00650, RPL_07255, RPL_07260, RPL_01050, RPL_06695, RPL_05845, RPL_05885, RPL_07305, RPL_02835, RPL_03290, RPL_01665, RPL_03995, RPL_04595, RPL_02970, RPL_01080, RPL_01085, RPL_01090

Subsystem: Aminoacyl-tRNA biosynthesis